Retinol metabolism in Ligilactobacillus agilis
Subsystem of Lactobacillus agilis strain UMNLA3 (Tjmoutinho/Lactobacillus), a genome-scale metabolic model of Ligilactobacillus agilis. It holds 4 reactions and 4 genes.
The model file names no subsystems; reactions are grouped by the subsystem or pathway that their identifiers have in BiGG, VMH, KEGG or MetaCyc, so a group may be only a fragment of its pathway.

1. Palmitoyl-CoA:retinol O-acyltransferase (rxn01701_c), EC 2.3.1.76
   Palmitoyl-CoA + Retinol <-> CoA + Retinol palmitate  (cytosol)
   Genes: 1601_._17_._peg_._321

2. Acyl-CoA:retinol O-acyltransferase (rxn06160_c), EC 2.3.1.76
   Retinol + Acyl-CoA <-> CoA + H+ + Retinyl ester  (cytosol)
   Genes: 1601_._17_._peg_._321

3. Retinol:NAD+ oxidoreductase (rxn01530_c), EC 1.1.1.1, 1.1.1.105
   NAD + Retinol <-> NADH + H+ + Retinal  (cytosol)
   Genes: 1601_._17_._peg_._1727 or 1601_._17_._peg_._2113 or 1601_._17_._peg_._512

4. Palmitoyl-CoA:retinol O-acyltransferase (rxn11892_c), EC 2.3.1.76
   Palmitoyl-CoA + 11-cis-Retinol <-> CoA + 11-cis-Retinyl palmitate  (cytosol)
   Genes: 1601_._17_._peg_._321